Pathway: Pentose and glucuronate interconversions - Trichoderma reesei QM6a
KEGG pathway tre00040
Organism: Trichoderma reesei QM6a (Eukaryotes > Fungi > Ascomycetes > Sordariomycetes)
The steps and any description are KEGG's general ones. This genome's genes are matched to them by orthology.
Class: Metabolism > Carbohydrate metabolism

## Galacturonate degradation, fungi, galacturonate => glycerol (module M00630, complete in this genome)
1) D-Galacturonate => L-Galactonate. L-Galactonate + NADP+ <=> D-Galacturonate + NADPH + H+ (R07676, EC 1.1.1.365, 1.1.1.-). Catalysed by D-galacturonate reductase: TRIREDRAFT_47153; D-galacturonate reductase: gar1 (TRIREDRAFT_22004). Alternatively: L-Galactonate + NAD+ <=> D-Galacturonate + NADH + H+ (R10565, EC 1.1.1.-). Catalysed by D-galacturonate reductase: TRIREDRAFT_47153.
2) L-Galactonate => 2-Dehydro-3-deoxy-L-galactonate. L-Galactonate <=> 2-Dehydro-3-deoxy-L-galactonate + H2O (R10532, EC 4.2.1.146). Catalysed by L-galactonate dehydratase: TRIREDRAFT_104599, TRIREDRAFT_66662.
3) 2-Dehydro-3-deoxy-L-galactonate => L-Glyceraldehyde. 2-Dehydro-3-deoxy-L-galactonate <=> Pyruvate + L-Glyceraldehyde (R10550, EC 4.1.2.54). Catalysed by L-threo-3-deoxy-hexylosonate aldolase: TRIREDRAFT_60067.
4) L-Glyceraldehyde => Glycerol. L-Glyceraldehyde + NADPH + H+ <=> Glycerol + NADP+ (R10563, EC 1.1.1.372). Catalysed by L-glyceraldehyde reductase: TRIREDRAFT_120911.

## Pectin degradation (module M00081, partly present)
1) Pectin => Pectate. Reaction R02362. No gene is listed for this step.
2) Pectate => Digalacturonate. Pectate + H2O <=> Digalacturonate + Pectate (R02360, EC 3.2.1.15). Catalysed by polygalacturonase: TRIREDRAFT_103049.
3) Digalacturonate => D-Galacturonate. Digalacturonate + H2O <=> 2 D-Galacturonate (R07413, EC 3.2.1.67). Catalysed by galacturan 1,4-alpha-galacturonidase: TRIREDRAFT_112140, TRIREDRAFT_122780, TRIREDRAFT_70186.

## Further reactions
UDP-glucose <=> UDP-glucuronate. UDP-glucose + H2O + 2 NAD+ <=> UDP-glucuronate + 2 NADH + 2 H+ (R00286, EC 1.1.1.22). Catalysed by UDPglucose 6-dehydrogenase: TRIREDRAFT_123705.
D-Glucuronate <=> L-Gulonate. L-Gulonate + NADP+ <=> D-Glucuronate + NADPH + H+ (R01481, EC 1.1.1.2). Catalysed by alcohol dehydrogenase (NADP+): TRIREDRAFT_58412, TRIREDRAFT_77770, TRIREDRAFT_77806.
L-Xylulose <=> Xylitol. Xylitol + NADP+ <=> L-Xylulose + NADPH + H+ (R01904, EC 1.1.1.10). Catalysed by L-xylulose reductase: TRIREDRAFT_22771; L-xylulose reductase: TRIREDRAFT_60033.
Xylitol <=> D-Xylulose. Xylitol + NAD+ <=> D-Xylulose + NADH + H+ (R01896, EC 1.1.1.14, 1.1.1.9). Catalysed by L-iditol 2-dehydrogenase: TRIREDRAFT_76784; D-xylulose reductase: xdh1 (TRIREDRAFT_81271).
D-Xylulose <=> D-Xylulose 5-phosphate. ATP + D-Xylulose <=> ADP + D-Xylulose 5-phosphate (R01639, EC 2.7.1.17). Catalysed by xylulokinase: TRIREDRAFT_123288.
D-Glucose 1-phosphate => UDP-glucose. UTP + D-Glucose 1-phosphate <=> Diphosphate + UDP-glucose (R00289, EC 2.7.7.9). Catalysed by UTP--glucose-1-phosphate uridylyltransferase: ugp1 (TRIREDRAFT_43664).
Xylitol <=> D-Xylose. Xylitol + NADP+ <=> D-Xylose + NADPH + H+ (R01431, EC 1.1.1.307, 1.1.1.431). Catalysed by D-xylose reductase: xyl1 (TRIREDRAFT_107776).
D-Xylose => D-Xylonolactone. D-Xylose + NADP+ <=> D-Xylonolactone + NADPH + H+ (R01430, EC 1.1.1.179). Catalysed by D-xylose 1-dehydrogenase (NADP+, D-xylono-1,5-lactone-forming): TRIREDRAFT_53673.
D-Xylose => Xylitol. Xylitol + NAD+ <=> D-Xylose + NADH + H+ (R09477, EC 1.1.1.307, 1.1.1.430). Catalysed by D-xylose reductase: xyl1.
Pectate => D-Galacturonate. Pectate + H2O <=> D-Galacturonate + Pectate (R01982, EC 3.2.1.15, 3.2.1.67). Catalysed by polygalacturonase: TRIREDRAFT_103049; galacturan 1,4-alpha-galacturonidase: TRIREDRAFT_112140, TRIREDRAFT_122780, TRIREDRAFT_70186.
2-Dehydro-3-deoxy-D-gluconate <=> (4S)-4,6-Dihydroxy-2,5-dioxohexanoate. 2-Dehydro-3-deoxy-D-gluconate + NAD+ <=> (4S)-4,6-Dihydroxy-2,5-dioxohexanoate + NADH + H+ (R01542, EC 1.1.1.127). Catalysed by 2-dehydro-3-deoxy-D-gluconate 5-dehydrogenase: TRIREDRAFT_46936.
D-Ribulose 5-phosphate <=> D-Xylulose 5-phosphate (R01529, EC 5.1.3.1). Catalysed by ribulose-phosphate 3-epimerase: TRIREDRAFT_56631.
D-Ribulose <=> D-Ribulose 5-phosphate. ATP + D-Ribulose <=> ADP + D-Ribulose 5-phosphate (R01526, EC 2.7.1.47). Catalysed by D-ribulokinase: TRIREDRAFT_63092.
L-Arabitol <=> L-Xylulose. L-Arabitol + NAD+ <=> L-Xylulose + NADH + H+ (R01903, EC 1.1.1.12). Catalysed by L-arabinitol 4-dehydrogenase: lad1 (TRIREDRAFT_49753), TRIREDRAFT_53526.
D-Arabitol <=> D-Ribulose. D-Arabitol + NAD+ <=> D-Ribulose + NADH + H+ (R07134, EC 1.1.1.250). Catalysed by D-arabinitol 2-dehydrogenase: TRIREDRAFT_65433.

## Modules complete in this genome
Galacturonate degradation, fungi, galacturonate => glycerol (M00630)
